Cardiolipin Biosynthesis CL(22:6(4Z,7Z,10Z,13Z,16Z,19Z)/18:4(6Z,9Z,12Z,15Z)/22:5(4Z,7Z,10Z,13Z,16Z)/14:0) (SMP0245180)

Organism: Homo sapiens
Category: Metabolite Pathway / Metabolic

Description
Cardiolipin (CL) is an important component of the inner mitochondrial membrane where it constitutes about 20% of the total lipid composition. It is essential for the optimal function of numerous enzymes that are involved in mitochondrial energy metabolism (Wikipedia). Cardiolipin biosynthesis occurs mainly in the mitochondria, but there also exists an alternative synthesis route for CDP-diacylglycerol that takes place in the endoplasmic reticulum. This second route may supplement this pathway. All membrane-localized enzymes are coloured dark green in the image. First, dihydroxyacetone phosphate (or glycerone phosphate) from glycolysis is used by the cytosolic enzyme glycerol-3-phosphate dehydrogenase [NAD(+)] to synthesize sn-glycerol 3-phosphate. Second, the mitochondrial outer membrane enzyme glycerol-3-phosphate acyltransferase esterifies an acyl-group to the sn-1 position of sn-glycerol 3-phosphate to form 1-acyl-sn-glycerol 3-phosphate (lysophosphatidic acid or LPA). Third, the enzyme 1-acyl-sn-glycerol-3-phosphate acyltransferase converts LPA into phosphatidic acid (PA or 1,2-diacyl-sn-glycerol 3-phosphate) by esterifying an acyl-group to the sn-2 position of the glycerol backbone. PA is then transferred to the inner mitochondrial membrane to continue cardiolipin synthesis. Fourth, magnesium-dependent phosphatidate cytidylyltransferase catalyzes the conversion of PA into CDP-diacylglycerol. Fifth, CDP-diacylglycerol--glycerol-3-phosphate 3-phosphatidyltransferase synthesizes phosphatidylglycerophosphate (PGP). Sixth, phosphatidylglycerophosphatase and protein-tyrosine phosphatase dephosphorylates PGP to form phosphatidylglycerol (PG). Last, cardiolipin synthase catalyzes the synthesis of cardiolipin by transferring a phosphatidyl group from a second CDP-diacylglycerol to PG. It requires a divalent metal cation cofactor.

Reactions among these elements
1. Dihydroxyacetone phosphate + NADH => Glycerol 3-phosphate + NAD; catalysed by Glycerol-3-phosphate dehydrogenase [NAD(+)], cytoplasmic (GPD1)
2. Docosahexaenoyl-CoA + Glycerol 3-phosphate => Coenzyme A + LysoPA(22:6(4Z,7Z,10Z,13Z,16Z,19Z)/0:0); catalysed by Glycerol-3-phosphate acyltransferase (GPAM)

Proteins
Glycerol-3-phosphate dehydrogenase [NAD(+)], cytoplasmic (GPD1, P21695); 1-Acyl-sn-glycerol-3-phosphate acyltransferase epsilon (AGPAT5, Q9NUQ2); Phosphatidate cytidylyltransferase 2 (CDS2, O95674); CDP-diacylglycerol--glycerol-3-phosphate 3-phosphatidyltransferase, mitochondrial (PGS1, Q32NB8); Phosphatidylglycerophosphatase and protein-tyrosine phosphatase 1 (PTPMT1, Q8WUK0); Cardiolipin synthase (CRLS1, Q9UJA2); Glycerol-3-phosphate acyltransferase

Genes in the diagram
GPAM

Metabolites
Coenzyme A; Cytidine monophosphate; Cytidine triphosphate; Dihydroxyacetone phosphate; Docosahexaenoyl-CoA; Glycerol 3-phosphate; Hydrogen Ion; LysoPA(22:6(4Z,7Z,10Z,13Z,16Z,19Z)/0:0); NAD; NADH; PA(22:6(4Z,7Z,10Z,13Z,16Z,19Z)/18:4(6Z,9Z,12Z,15Z)); PG(16:0/16:0); Phosphate; Pyrophosphate; Stearidonoyl-CoA; Water

References
PMID 16678169, PMID 21173190, PMID 22409430, PMID 18238778, PMID 16460752, PMID 24549054, PMID 7772607, PMID 14702039, PMID 17974005